A KEGG organism pathway
Organism: Neisseria meningitidis alpha14 (cnl strain) (Prokaryotes > Bacteria > Betaproteobacteria > Neisseria)
Genes are placed on KEGG's reference pathway by orthology. The organism may not use every step.

[Reaction sequence 1 (genes listed for only part of it)]
1. D-Galactose <=> alpha-D-Galactose (R10619, EC 5.1.3.3). Catalysed by aldose 1-epimerase: galM (NMO_1652).
2. alpha-D-Galactose => alpha-D-Galactose 1-phosphate. Reaction R01092. No gene is listed for this step.
3. alpha-D-Galactose 1-phosphate + UDP-glucose <=> UDP-alpha-D-galactose + D-Glucose 1-phosphate. Reaction R00955. No gene is listed for this step.
4. UDP-alpha-D-galactose <=> UDP-glucose. UDP-glucose <=> UDP-alpha-D-galactose (R00291, EC 5.1.3.2). Catalysed by UDP-glucose 4-epimerase: galE (NMO_1945).

[Further reactions]
  alpha-D-Glucose <=> alpha-D-Glucose 6-phosphate. ATP + alpha-D-Glucose <=> ADP + alpha-D-Glucose 6-phosphate (R01786, EC 2.7.1.2). Catalysed by glucokinase: glk (NMO_1232).
  D-Glucose 1-phosphate <=> UDP-glucose. UTP + D-Glucose 1-phosphate <=> Diphosphate + UDP-glucose (R00289, EC 2.7.7.9). Catalysed by UTP--glucose-1-phosphate uridylyltransferase: galU (NMO_0524).
  D-Glucose 1-phosphate <=> alpha-D-Glucose 6-phosphate (R00959, EC 5.4.2.2). Catalysed by phosphomannomutase / phosphoglucomutase: pgm (NMO_0678).

Name of this pathway: Galactose metabolism - Neisseria meningitidis alpha14 (cnl strain)
KEGG pathway nmi00052
Class: Metabolism > Carbohydrate metabolism
